De Novo Triacylglycerol Biosynthesis TG(18:1(11Z)/18:3(9Z,12Z,15Z)/20:4(5Z,8Z,11Z,14Z)) (SMP0090211, PW091231)

Organism: Rattus norvegicus
Category: Metabolic

Description
A triglyceride (TG, triacylglycerol, TAG, or triacylglyceride) is an ester derived from glycerol and three fatty acids. Triglycerides are the main constituents of body fat in humans and other animals, as well as vegetable fat. They are also present in the blood to enable the bidirectional transference of adipose fat and blood glucose from the liver, and are a major component of human skin oils (Wikipedia). De novo biosynthesis of triglycerides is also known as the phosphatidic acid pathway, and it is mainly associated with the liver and adipose tissue. All membrane-localized enzymes are coloured dark green in the image. First, dihydroxyacetone phosphate (or glycerone phosphate) from glycolysis is used by the cytosolic enzyme glycerol-3-phosphate dehydrogenase [NAD(+)] to synthesize sn-glycerol 3-phosphate. Second, the mitochondrial outer membrane enzyme glycerol-3-phosphate acyltransferase esterifies an acyl-group to the sn-1 position of sn-glycerol 3-phosphate to form 1-acyl-sn-glycerol 3-phosphate (lysophosphatidic acid or LPA). The next three steps are localized to the endoplasmic reticulum membrane. The enzyme 1-acyl-sn-glycerol-3-phosphate acyltransferase converts LPA into phosphatidic acid (1,2-diacyl-sn-glycerol 3-phosphate) by esterifying an acyl-group to the sn-2 position of the glycerol backbone. Next, magnesium-dependent phosphatidate phosphatase catalyzes the conversion of phosphatidic acid into diacylglycerol. Last, the enzyme diacylglycerol O-acyltransferase synthesizes triacylglycerol from diacylglycerol and a fatty acyl-CoA.

Reactions and transport
1. NADH + Dihydroxyacetone phosphate + Hydrogen Ion => NAD + Glycerol 3-phosphate; catalyst: Glycerol-3-phosphate dehydrogenase [NAD(+)], cytoplasmic (Gpd1l)
2. Glycerol 3-phosphate + cis-Vaccenoyl-CoA => Coenzyme A + LPA(18:1(11Z)/0:0); catalyst: Glycerol-3-phosphate acyltransferase 2, mitochondrial (Gpat2)
3. Transport: LPA(18:1(11Z)/0:0) [Mitochondrial Outer Membrane] => LPA(18:1(11Z)/0:0) [Endoplasmic Reticulum Membrane]
4. alpha-Linolenoyl-CoA + LPA(18:1(11Z)/0:0) => Coenzyme A + PA(18:1(11Z)/18:3(9Z,12Z,15Z)); catalyst: 1-acylglycerol-3-phosphate O-acyltransferase 1
5. Water + PA(18:1(11Z)/18:3(9Z,12Z,15Z)) => DG(18:1(11Z)/18:3(9Z,12Z,15Z)/0:0) + Phosphate; catalyst: Lipin 2
6. DG(18:1(11Z)/18:3(9Z,12Z,15Z)/0:0) + Arachidonyl-CoA => Coenzyme A + TG(18:1(11Z)/18:3(9Z,12Z,15Z)/20:4(5Z,8Z,11Z,14Z)); catalyst: Diacylglycerol O-acyltransferase (Dgat1)

Linked pathways
Glycolysis via Dihydroxyacetone phosphate

Proteins
Glycerol-3-phosphate dehydrogenase [NAD(+)] (Gpd1l, D3ZAP9); Glycerol-3-phosphate acyltransferase 2, mitochondrial (Gpat2, D3ZI76); 1-acylglycerol-3-phosphate O-acyltransferase 1; Lipin 2; Diacylglycerol O-acyltransferase 1 (Dgat1, Q9ERM3)

Metabolites
Arachidonyl-CoA; Coenzyme A; DG(18:1(11Z)/18:3(9Z,12Z,15Z)/0:0); Dihydroxyacetone phosphate; Glycerol 3-phosphate; Hydrogen Ion; LPA(18:1(11Z)/0:0); NAD; NADH; PA(18:1(11Z)/18:3(9Z,12Z,15Z)); Phosphate; TG(18:1(11Z)/18:3(9Z,12Z,15Z)/20:4(5Z,8Z,11Z,14Z)); Water; alpha-Linolenoyl-CoA; cis-Vaccenoyl-CoA